One subsystem of SRR9205910.asm1 (Gibbons-Lab/2021_microbiome_course_data), a genome-scale metabolic model of an organism or community that the file does not name: 4 reactions and 2 genes.
The model file names no subsystems; reactions are grouped by the subsystem or pathway that their identifiers have in BiGG, VMH, KEGG or MetaCyc, so a group may be only a fragment of its pathway.

reaction | equation | compartment | EC | gene rule | PMID
Benzoate CoA ligase | ATP + Benzoate + CoA + 4 H+ => AMP + Benzoyl-CoA + Diphosphate | cytosol | 6.2.1.25 | k141_1_140 | -
Succinyl:benzoate CoA transferase | Benzoate + 4 H+ + Succinyl-CoA <=> Benzoyl-CoA + Succinate | cytosol | - | k141_41_4 | -
Succinyl:4-hydroxybenzoate CoA transferase | 4-Hydroxybenzoate + Succinyl-CoA <=> 4 hydroxybenoyl CoA + Succinate | cytosol | - | k141_41_4 | -
4-hydroxybenzoate--coenzyme A ligase | 4-Hydroxybenzoate + ATP + CoA => 4 hydroxybenoyl CoA + AMP + Diphosphate | cytosol | 6.2.1.27 | k141_1_140 | -

Genes: k141_1_140, k141_41_4

Subsystem: Aromatic Compound degradation